Folate biosynthesis in Chlamydia pneumoniae AR39
Subsystem of 115711.10 (emmamglass/PATHGENN), a genome-scale metabolic model of Chlamydia pneumoniae AR39. It holds 9 reactions and 4 genes.
The model file names no subsystems; reactions are grouped by the subsystem or pathway that their identifiers have in BiGG, VMH, KEGG or MetaCyc, so a group may be only a fragment of its pathway.
The model names genes by KEGG entries, such as cpn:CPn0757. These are probably homologs, not this organism's own genes.

1. Dihydroneopterin Aldolase, EC 4.1.2.25
   Dihydroneopterin <=> Glycolaldehyde + 6-hydroxymethyl dihydropterin  (cytosol)
   Genes: cpn:CPn0757

2. 2-amino-4-hydroxy-6-hydroxymethyldihydropteridine diphosphokinase, EC 2.7.6.3
   ATP + 6-hydroxymethyl dihydropterin <=> 2-Amino-4-hydroxy-6-hydroxymethyl-7-8-dihydropteridinediphosphate + AMP + 2 H+  (cytosol)
   Genes: cpn:CPn0758

3. (2-amino-4-hydroxy-7,8-dihydropteridin-6-yl)methyl-diphosphate:4-aminobenzoate 2-amino-4-hydroxydihydropteridine-6-methenyltransferase, EC 2.5.1.15
   ABEE + 2-Amino-4-hydroxy-6-hydroxymethyl-7-8-dihydropteridinediphosphate => PPi + Dihydropteroate  (cytosol)
   Genes: cpn:CPn0758

4. 7,8-dihydrofolate synthetase, EC 6.3.2.12, 6.3.2.17
   Dihydropteroate + ATP + L-Glutamate => Dihydrofolate + ADP + Phosphate + H+  (cytosol)
   Genes: cpn:CPn0760

5. 2-Amino-4-hydroxy-6-hydroxymethyl-7,8-dihydropteridine:4-, EC 2.5.1.15
   ABEE + 6-hydroxymethyl dihydropterin <=> H2O + Dihydropteroate  (cytosol)
   Genes: cpn:CPn0758

6. Gtp 8,9-Hydrolase, EC 3.5.4.16
   H2O + GTP => Formamidopyrimidine nucleoside triphosphate + H+  (cytosol)
   Genes: fhw:RN87_10640

7. Formamidopyrimidine Nucleoside Triphosphate Amidohydrolase, EC 3.5.4.16
   H2O + Formamidopyrimidine nucleoside triphosphate <=> 2,5-Diaminopyrimidine nucleoside triphosphate + Formate + H+  (cytosol)
   Genes: fhw:RN87_10640

8. 2,5-Diaminopyrimidine Nucleoside Triphosphate Mutase, EC 3.5.4.16
   2,5-Diaminopyrimidine nucleoside triphosphate <=> 2,5-Diamino-6-(5'-triphosphoryl-3',4'-trihydroxy-2'-oxopentyl)- amino-4-oxopyrimidine  (cytosol)
   Genes: fhw:RN87_10640

9. 2-Amino-4-Hydroxy-6-(Erythro-1,2,3-Trihydroxypropyl) Dihydropteridine Triphosphate Hydrolase, EC 3.5.4.16
   2,5-Diamino-6-(5'-triphosphoryl-3',4'-trihydroxy-2'-oxopentyl)- amino-4-oxopyrimidine => 7,8-Dihydroneopterin 3'-triphosphate + H2O  (cytosol)
   Genes: fhw:RN87_10640

Genes: cpn:CPn0760, cpn:CPn0757, fhw:RN87_10640, cpn:CPn0758